One subsystem of Cecum.out.p_ctg.gfa.seq.fa.len.circular.fa.120 (ParkinsonLab/ChickenGIT_modeling), a genome-scale metabolic model of an organism or community that the file does not name: 3 reactions and 2 genes.

1. UDPglucose 4-epimerase, EC 5.1.3.2
   UDP-glucose ⇌ UDP-galactose  (cytosol)
   Genes: Cecum_out_p_ctg_gfa_seq_fa_len_circular__1735709_1734711

2. UDP-N-acetyl-D-glucosamine 4-epimerase, EC 5.1.3.7
   UDP-N-acetylglucosamine ⇌ UDP-N-acetyl-D-galactosamine  (cytosol)
   Genes: Cecum_out_p_ctg_gfa_seq_fa_len_circular__1735709_1734717

3. dTDPglucose 4-epimerase, EC 5.1.3.2
   dTDPglucose ⇌ dTDP-galactose  (cytosol)
   Genes: Cecum_out_p_ctg_gfa_seq_fa_len_circular__1735709_1734711

Genes: Cecum_out_p_ctg_gfa_seq_fa_len_circular__1735709_1734711, Cecum_out_p_ctg_gfa_seq_fa_len_circular__1735709_1734717

Subsystem: UDP-alpha-D-galactose biosynthesis